Pathway: 2-Oxocarboxylic acid metabolism - Streptomyces cavourensis
KEGG pathway scav01210
Organism: Streptomyces cavourensis (Prokaryotes > Bacteria > Actinomycetota > Streptomyces)
Genes are placed on KEGG's reference pathway by orthology. The organism may not use every step.
Class: Pathway map

## Valine/isoleucine biosynthesis, pyruvate => valine / 2-oxobutanoate => isoleucine (module M00019, complete in this genome)
1) Pyruvate => (S)-2-Acetolactate. (S)-2-Acetolactate + CO2 <=> 2 Pyruvate (R00226, EC 2.2.1.6). Catalysed by acetolactate synthase I/II/III large subunit: CVT27_10350, CVT27_24870; acetolactate synthase I/III small subunit: CVT27_24875.
2) (S)-2-Acetolactate <=> 3-Hydroxy-3-methyl-2-oxobutanoic acid (R05071, EC 1.1.1.86). Catalysed by ketol-acid reductoisomerase: CVT27_24880.
3) 3-Hydroxy-3-methyl-2-oxobutanoic acid => (R)-2,3-Dihydroxy-3-methylbutanoate. (R)-2,3-Dihydroxy-3-methylbutanoate + NADP+ <=> 3-Hydroxy-3-methyl-2-oxobutanoic acid + NADPH + H+ (R04440, EC 1.1.1.86). Catalysed by ketol-acid reductoisomerase: CVT27_24880.
- Alternative to steps 2-3: (S)-2-Acetolactate => (R)-2,3-Dihydroxy-3-methylbutanoate. (R)-2,3-Dihydroxy-3-methylbutanoate + NADP+ <=> (S)-2-Acetolactate + NADPH + H+ (R04439, EC 1.1.1.86). Catalysed by ketol-acid reductoisomerase: CVT27_24880.
4) (R)-2,3-Dihydroxy-3-methylbutanoate => 3-Methyl-2-oxobutanoic acid. (R)-2,3-Dihydroxy-3-methylbutanoate <=> 3-Methyl-2-oxobutanoic acid + H2O (R04441, EC 4.2.1.9). Catalysed by dihydroxy-acid dehydratase: CVT27_13740.
5) 3-Methyl-2-oxobutanoic acid <=> L-Valine. L-Valine + 2-Oxoglutarate <=> 3-Methyl-2-oxobutanoic acid + L-Glutamate (R01214, EC 2.6.1.42). Catalysed by branched-chain amino acid aminotransferase: CVT27_04275, CVT27_24955.
6) New starting compound: 2-Oxobutanoate => (S)-2-Aceto-2-hydroxybutanoate. Pyruvate + 2-Oxobutanoate <=> (S)-2-Aceto-2-hydroxybutanoate + CO2 (R08648, EC 2.2.1.6). Catalysed by acetolactate synthase I/II/III large subunit: CVT27_10350, CVT27_24870; acetolactate synthase I/III small subunit: CVT27_24875.
7) (S)-2-Aceto-2-hydroxybutanoate <=> (R)-3-Hydroxy-3-methyl-2-oxopentanoate (R05069, EC 1.1.1.86). Catalysed by ketol-acid reductoisomerase: CVT27_24880.
8) (R)-3-Hydroxy-3-methyl-2-oxopentanoate => (R)-2,3-Dihydroxy-3-methylpentanoate. (R)-2,3-Dihydroxy-3-methylpentanoate + NADP+ <=> (R)-3-Hydroxy-3-methyl-2-oxopentanoate + NADPH + H+ (R05068, EC 1.1.1.86). Catalysed by ketol-acid reductoisomerase: CVT27_24880.
9) (R)-2,3-Dihydroxy-3-methylpentanoate => (S)-3-Methyl-2-oxopentanoic acid. (R)-2,3-Dihydroxy-3-methylpentanoate <=> (S)-3-Methyl-2-oxopentanoic acid + H2O (R05070, EC 4.2.1.9). Catalysed by dihydroxy-acid dehydratase: CVT27_13740.
10) (S)-3-Methyl-2-oxopentanoic acid <=> L-Isoleucine. L-Isoleucine + 2-Oxoglutarate <=> (S)-3-Methyl-2-oxopentanoic acid + L-Glutamate (R02199, EC 2.6.1.42). Catalysed by branched-chain amino acid aminotransferase: CVT27_04275, CVT27_24955.

## Citrate cycle, first carbon oxidation, oxaloacetate => 2-oxoglutarate (module M00010, complete in this genome)
1) Oxaloacetate + Acetyl-CoA => Citrate. Citrate + CoA <=> Acetyl-CoA + H2O + Oxaloacetate (R00351, EC 2.3.3.1, 2.3.3.5). Catalysed by citrate synthase: CVT27_10105, CVT27_14200, CVT27_19600, CVT27_26445, CVT27_26450, CVT27_30535.
2) Citrate => Isocitrate. Citrate <=> cis-Aconitate + H2O (R01325, EC 4.2.1.3). Catalysed by aconitate hydratase: acnA (CVT27_14205), acnA (CVT27_27265). Then: Isocitrate <=> cis-Aconitate + H2O (R01900, EC 4.2.1.3). Catalysed by aconitate hydratase: acnA. Alternatively: Citrate <=> Isocitrate (R01324, EC 4.2.1.3). Catalysed by aconitate hydratase: acnA.
3) Isocitrate => 2-Oxoglutarate. Isocitrate + NADP+ <=> Oxalosuccinate + NADPH + H+ (R01899, EC 1.1.1.42). Catalysed by isocitrate dehydrogenase: CVT27_28700. Then: Oxalosuccinate <=> 2-Oxoglutarate + CO2 (R00268, EC 1.1.1.42). Catalysed by isocitrate dehydrogenase: CVT27_28700. Alternatively: Isocitrate + NADP+ <=> 2-Oxoglutarate + CO2 + NADPH + H+ (R00267, EC 1.1.1.42). Catalysed by isocitrate dehydrogenase: CVT27_28700.

## Ornithine biosynthesis, glutamate => ornithine (module M00028, complete in this genome)
1) L-Glutamate => N-Acetyl-L-glutamate. Acetyl-CoA + L-Glutamate <=> CoA + N-Acetyl-L-glutamate (R00259, EC 2.3.1.1). Catalysed by amino-acid N-acetyltransferase: CVT27_13860; glutamate N-acetyltransferase / amino-acid N-acetyltransferase: CVT27_04455; N-acetylglutamate synthase: CVT27_22775.
2) N-Acetyl-L-glutamate => N-Acetyl-L-glutamate 5-phosphate. ATP + N-Acetyl-L-glutamate <=> ADP + N-Acetyl-L-glutamate 5-phosphate (R02649, EC 2.7.2.8). Catalysed by acetylglutamate kinase: argB (CVT27_04450).
3) N-Acetyl-L-glutamate 5-phosphate => N-Acetyl-L-glutamate 5-semialdehyde. N-Acetyl-L-glutamate 5-semialdehyde + Orthophosphate + NADP+ <=> N-Acetyl-L-glutamate 5-phosphate + NADPH + H+ (R03443, EC 1.2.1.38). Catalysed by N-acetyl-gamma-glutamyl-phosphate reductase: CVT27_04460.
4) N-Acetyl-L-glutamate 5-semialdehyde => N-Acetylornithine. N-Acetylornithine + 2-Oxoglutarate <=> N-Acetyl-L-glutamate 5-semialdehyde + L-Glutamate (R02283, EC 2.6.1.11). Catalysed by acetylornithine/N-succinyldiaminopimelate aminotransferase: CVT27_04445.
5) N-Acetylornithine => L-Ornithine. N-Acetylornithine + L-Glutamate <=> L-Ornithine + N-Acetyl-L-glutamate (R02282, EC 2.3.1.35). Catalysed by glutamate N-acetyltransferase / amino-acid N-acetyltransferase: CVT27_04455.

## Leucine biosynthesis, 2-oxoisovalerate => 2-oxoisocaproate (module M00432, complete in this genome)
1) 3-Methyl-2-oxobutanoic acid + Acetyl-CoA => alpha-Isopropylmalate. alpha-Isopropylmalate + CoA <=> Acetyl-CoA + 3-Methyl-2-oxobutanoic acid + H2O (R01213, EC 2.3.3.13). Catalysed by 2-isopropylmalate synthase: leuA (CVT27_09250), CVT27_24980.
2) alpha-Isopropylmalate => (2R,3S)-3-Isopropylmalate. alpha-Isopropylmalate <=> 2-Isopropylmaleate + H2O (R03968, EC 4.2.1.33). Catalysed by 3-isopropylmalate/(R)-2-methylmalate dehydratase large subunit: leuC (CVT27_25250); 3-isopropylmalate/(R)-2-methylmalate dehydratase small subunit: leuD (CVT27_25255). Then: (2R,3S)-3-Isopropylmalate <=> 2-Isopropylmaleate + H2O (R04001, EC 4.2.1.33). Catalysed by 3-isopropylmalate/(R)-2-methylmalate dehydratase large subunit: leuC; 3-isopropylmalate/(R)-2-methylmalate dehydratase small subunit: leuD.
3) (2R,3S)-3-Isopropylmalate => 4-Methyl-2-oxopentanoate. (2R,3S)-3-Isopropylmalate + NAD+ <=> (2S)-2-Isopropyl-3-oxosuccinate + NADH + H+ (R04426, EC 1.1.1.85). Catalysed by 3-isopropylmalate dehydrogenase: CVT27_24950. Then: 4-Methyl-2-oxopentanoate + CO2 <=> (2S)-2-Isopropyl-3-oxosuccinate (R01652). Non-enzymatic.

## Ectoine biosynthesis, aspartate => ectoine (module M00033, complete in this genome)
1) L-Aspartate => 4-Phospho-L-aspartate. ATP + L-Aspartate <=> ADP + 4-Phospho-L-aspartate (R00480, EC 2.7.2.4). Catalysed by aspartate kinase: CVT27_14670.
2) 4-Phospho-L-aspartate => L-Aspartate 4-semialdehyde. L-Aspartate 4-semialdehyde + Orthophosphate + NADP+ <=> 4-Phospho-L-aspartate + NADPH + H+ (R02291, EC 1.2.1.11). Catalysed by aspartate-semialdehyde dehydrogenase: CVT27_09820, CVT27_14665.
3) L-Aspartate 4-semialdehyde => L-2,4-Diaminobutanoate. L-Glutamate + L-Aspartate 4-semialdehyde <=> 2-Oxoglutarate + L-2,4-Diaminobutanoate (R06977, EC 2.6.1.76). Catalysed by diaminobutyrate-2-oxoglutarate transaminase: ectB (CVT27_06025), CVT27_26245, CVT27_31180.
4) L-2,4-Diaminobutanoate => N(gamma)-Acetyldiaminobutyrate. L-2,4-Diaminobutanoate + Acetyl-CoA <=> N(gamma)-Acetyldiaminobutyrate + CoA (R06978, EC 2.3.1.178). Catalysed by L-2,4-diaminobutyric acid acetyltransferase: ectA (CVT27_06020).
5) N(gamma)-Acetyldiaminobutyrate => Ectoine. N(gamma)-Acetyldiaminobutyrate <=> H2O + Ectoine (R06979, EC 4.2.1.108). Catalysed by L-ectoine synthase: ectC (CVT27_06030), CVT27_14805.

## Lysine biosynthesis, mediated by LysW, 2-aminoadipate => lysine (module M00031, partly present)
1) L-2-Aminoadipate => LysW-gamma-L-alpha-aminoadipate. L-2-Aminoadipate + alpha-Aminoadipate carrier protein LysW + ATP <=> LysW-gamma-L-alpha-aminoadipate + ADP + Orthophosphate (R09775, EC 6.3.2.43). Catalysed by [lysine-biosynthesis-protein LysW]---L-2-aminoadipate ligase: CVT27_15440.
2) LysW-gamma-L-alpha-aminoadipate => LysW-gamma-L-alpha-aminoadipyl 6-phosphate. LysW-gamma-L-alpha-aminoadipate + ATP <=> LysW-gamma-L-alpha-aminoadipyl 6-phosphate + ADP (R09776, EC 2.7.2.17). Catalysed by [amino group carrier protein]-L-2-aminoadipate/L-glutamate 6-kinase: CVT27_15450.
3) LysW-gamma-L-alpha-aminoadipyl 6-phosphate => LysW-gamma-L-alpha-aminoadipate 6-semialdehyde. LysW-gamma-L-alpha-aminoadipyl 6-phosphate + NADPH + H+ <=> LysW-gamma-L-alpha-aminoadipate 6-semialdehyde + NADP+ + Orthophosphate (R09777, EC 1.2.1.103). Catalysed by [amino group carrier protein]-6-phospho-L-2-aminoadipate/5-phospho-L-glutamate reductase: argC (CVT27_15445).
4) LysW-gamma-L-alpha-aminoadipate 6-semialdehyde => LysW-gamma-L-lysine. Reaction R09778. No gene is listed for this step.
5) LysW-gamma-L-lysine => L-Lysine. Reaction R09779. No gene is listed for this step.

## Isoleucine biosynthesis, pyruvate => 2-oxobutanoate (module M00535, partly present)
1) Pyruvate => (R)-2-Methylmalate. Reaction R07399. No gene is listed for this step.
2) (R)-2-Methylmalate => 2-Methylmaleate. (R)-2-Methylmalate <=> 2-Methylmaleate + H2O (R03896, EC 4.2.1.35). Catalysed by 3-isopropylmalate/(R)-2-methylmalate dehydratase large subunit: leuC; 3-isopropylmalate/(R)-2-methylmalate dehydratase small subunit: leuD.
3) 2-Methylmaleate => D-erythro-3-Methylmalate. 2-Methylmaleate + H2O <=> D-erythro-3-Methylmalate (R03898, EC 4.2.1.35). Catalysed by 3-isopropylmalate/(R)-2-methylmalate dehydratase large subunit: leuC; 3-isopropylmalate/(R)-2-methylmalate dehydratase small subunit: leuD.
4) D-erythro-3-Methylmalate => 2-Oxobutanoate. 2-Oxobutanoate + CO2 + NADH + H+ <=> D-erythro-3-Methylmalate + NAD+ (R00994, EC 1.1.1.85). Catalysed by 3-isopropylmalate dehydrogenase: CVT27_24950.

## Further reactions
- LysW-L-glutamate => LysW-L-glutamyl 5-phosphate. LysW-L-glutamate + ATP <=> LysW-L-glutamyl 5-phosphate + ADP (R10930, EC 2.7.2.19). Catalysed by [amino group carrier protein]-L-2-aminoadipate/L-glutamate 6-kinase: CVT27_15450.
- LysW-L-glutamyl 5-phosphate => LysW-L-glutamate 5-semialdehyde. LysW-L-glutamyl 5-phosphate + NADPH + H+ <=> LysW-L-glutamate 5-semialdehyde + NADP+ + Orthophosphate (R10931, EC 1.2.1.106). Catalysed by [amino group carrier protein]-6-phospho-L-2-aminoadipate/5-phospho-L-glutamate reductase: argC.
- 2-Oxoglutarate <=> L-Glutamate. L-Alanine + 2-Oxoglutarate <=> Pyruvate + L-Glutamate (R00258, EC 2.6.1.2). Catalysed by alanine-synthesizing transaminase: CVT27_06460, CVT27_22045.
- Links 2-Oxoglutarate + L-Phenylalanine and L-Glutamate + Phenylpyruvate. L-Phenylalanine + 2-Oxoglutarate <=> Phenylpyruvate + L-Glutamate (R00694, EC 2.6.1.1). Catalysed by aspartate aminotransferase: CVT27_01150, CVT27_20535.
- Links 2-Oxoglutarate + L-Tyrosine and L-Glutamate + 3-(4-Hydroxyphenyl)pyruvate. L-Tyrosine + 2-Oxoglutarate <=> 3-(4-Hydroxyphenyl)pyruvate + L-Glutamate (R00734, EC 2.6.1.1). Catalysed by aspartate aminotransferase: CVT27_01150, CVT27_20535.
- 2-Oxoglutarate => Succinyl-CoA. 2 Reduced ferredoxin + Succinyl-CoA + CO2 + 2 H+ <=> 2 Oxidized ferredoxin + 2-Oxoglutarate + CoA (R01197, EC 1.2.7.11, 1.2.7.3). Catalysed by 2-oxoglutarate/2-oxoacid ferredoxin oxidoreductase subunit alpha: CVT27_20370; 2-oxoglutarate/2-oxoacid ferredoxin oxidoreductase subunit beta: CVT27_20365.
- 2-Oxoglutarate => Succinyl-CoA. 2-Oxoglutarate + CoA + NAD+ <=> Succinyl-CoA + CO2 + NADH + H+ (R08549, EC 1.2.1.105). Catalysed by dihydrolipoyl dehydrogenase: lpdA (CVT27_07570); multifunctional 2-oxoglutarate metabolism enzyme: kgd (CVT27_23620).
- 2-Oxoadipate => Glutaryl-CoA. 2-Oxoadipate + CoA + NAD+ <=> Glutaryl-CoA + CO2 + NADH + H+ (R01933, EC 1.2.1.-). Catalysed by dihydrolipoyl dehydrogenase: lpdA.
- Pyruvate => Acetyl-CoA. Pyruvate + CoA + NAD+ <=> Acetyl-CoA + CO2 + NADH + H+ (R00209, EC 1.2.1.104). Catalysed by pyruvate dehydrogenase E1 component: aceE (CVT27_07585), aceE (CVT27_08605); dihydrolipoyl dehydrogenase: lpdA; pyruvate dehydrogenase E2 component (dihydrolipoyllysine-residue acetyltransferase): sucB (CVT27_07575).
- Pyruvate => Acetyl-CoA. 2 Reduced ferredoxin + Acetyl-CoA + CO2 + 2 H+ <=> 2 Oxidized ferredoxin + Pyruvate + CoA (R01196, EC 1.2.7.11). Catalysed by 2-oxoglutarate/2-oxoacid ferredoxin oxidoreductase subunit alpha: CVT27_20370; 2-oxoglutarate/2-oxoacid ferredoxin oxidoreductase subunit beta: CVT27_20365.
- 3-Methyl-2-oxobutanoic acid => 2-Methylpropanoyl-CoA. 3-Methyl-2-oxobutanoic acid + CoA + NAD+ <=> 2-Methylpropanoyl-CoA + CO2 + NADH + H+ (R01210, EC 1.2.1.25). Catalysed by 2-oxoisovalerate dehydrogenase E1 component subunit alpha: pdhA (CVT27_15980), pdhA (CVT27_16070); 2-oxoisovalerate dehydrogenase E1 component subunit beta: CVT27_15975, CVT27_16065; dihydrolipoyl dehydrogenase: lpdA; 2-oxoisovalerate dehydrogenase E2 component (dihydrolipoyl transacylase): CVT27_15970, CVT27_16060.
- 2-Oxobutanoate <=> (S)-2-Aminobutanoate. (S)-2-Aminobutanoate + 2-Oxoglutarate <=> 2-Oxobutanoate + L-Glutamate (R10991, EC 2.6.1.42). Catalysed by branched-chain amino acid aminotransferase: CVT27_04275, CVT27_24955.
- (S)-3-Methyl-2-oxopentanoic acid => (S)-2-Methylbutanoyl-CoA. (S)-3-Methyl-2-oxopentanoic acid + CoA + NAD+ <=> (S)-2-Methylbutanoyl-CoA + CO2 + NADH + H+ (R03171, EC 1.2.1.25). Catalysed by 2-oxoisovalerate dehydrogenase E1 component subunit alpha: pdhA; 2-oxoisovalerate dehydrogenase E1 component subunit beta: CVT27_15975, CVT27_16065; dihydrolipoyl dehydrogenase: lpdA; 2-oxoisovalerate dehydrogenase E2 component (dihydrolipoyl transacylase): CVT27_15970, CVT27_16060.
- Oxaloacetate <=> L-Aspartate. L-Aspartate + 2-Oxoglutarate <=> Oxaloacetate + L-Glutamate (R00355, EC 2.6.1.1). Catalysed by aspartate aminotransferase: CVT27_01150, CVT27_20535.
- alpha-Isopropylmalate => (2R,3S)-3-Isopropylmalate. (2R,3S)-3-Isopropylmalate <=> alpha-Isopropylmalate (R10170, EC 4.2.1.33). Catalysed by 3-isopropylmalate/(R)-2-methylmalate dehydratase large subunit: leuC; 3-isopropylmalate/(R)-2-methylmalate dehydratase small subunit: leuD.
- (2R,3S)-3-Isopropylmalate => 4-Methyl-2-oxopentanoate. (2R,3S)-3-Isopropylmalate + NAD+ <=> 4-Methyl-2-oxopentanoate + CO2 + NADH + H+ (R10052, EC 1.1.1.85). Catalysed by 3-isopropylmalate dehydrogenase: CVT27_24950.
- 4-Methyl-2-oxopentanoate <=> L-Leucine. L-Leucine + 2-Oxoglutarate <=> 4-Methyl-2-oxopentanoate + L-Glutamate (R01090, EC 2.6.1.42). Catalysed by branched-chain amino acid aminotransferase: CVT27_04275, CVT27_24955.
- 4-Methyl-2-oxopentanoate => 3-Methylbutanoyl-CoA. 4-Methyl-2-oxopentanoate + CoA + NAD+ <=> 3-Methylbutanoyl-CoA + CO2 + NADH + H+ (R01651, EC 1.2.1.25). Catalysed by 2-oxoisovalerate dehydrogenase E1 component subunit alpha: pdhA; 2-oxoisovalerate dehydrogenase E1 component subunit beta: CVT27_15975, CVT27_16065; dihydrolipoyl dehydrogenase: lpdA; 2-oxoisovalerate dehydrogenase E2 component (dihydrolipoyl transacylase): CVT27_15970, CVT27_16060.
- 2-(2'-Methylthio)ethylmalic acid <=> 3-(2'-Methylthio)ethylmalic acid (R08620, EC 4.2.1.170). Catalysed by 3-isopropylmalate/(R)-2-methylmalate dehydratase large subunit: leuC.
- Links 2-Oxo-5-methylthiopentanoic acid and Homomethionine. 2-Oxo-5-methylthiopentanoic acid + L-Amino acid <=> Homomethionine + 2-Oxo acid (R08622, EC 2.6.1.-). Catalysed by branched-chain amino acid aminotransferase: CVT27_04275, CVT27_24955.
- 2-(3'-Methylthio)propylmalic acid <=> 3-(3'-Methylthio)propylmalic acid (R08624, EC 4.2.1.170). Catalysed by 3-isopropylmalate/(R)-2-methylmalate dehydratase large subunit: leuC.
- Links 2-Oxo-6-methylthiohexanoic acid and Dihomomethionine. 2-Oxo-6-methylthiohexanoic acid + L-Amino acid <=> Dihomomethionine + 2-Oxo acid (R08626, EC 2.6.1.-). Catalysed by branched-chain amino acid aminotransferase: CVT27_04275, CVT27_24955.
- 2-(4'-Methylthio)butylmalic acid <=> 3-(4'-Methylthio)butylmalic acid (R08628, EC 4.2.1.170). Catalysed by 3-isopropylmalate/(R)-2-methylmalate dehydratase large subunit: leuC.
- 2-(5'-Methylthio)pentylmalic acid <=> 3-(5'-Methylthio)pentylmalic acid (R08634, EC 4.2.1.170). Catalysed by 3-isopropylmalate/(R)-2-methylmalate dehydratase large subunit: leuC.
- 2-(6'-Methylthio)hexylmalic acid <=> 3-(6'-Methylthio)hexylmalic acid (R08641, EC 4.2.1.170). Catalysed by 3-isopropylmalate/(R)-2-methylmalate dehydratase large subunit: leuC.
- 2-(7'-Methylthio)heptylmalic acid <=> 3-(7'-Methylthio)heptylmalic acid (R08645, EC 4.2.1.170). Catalysed by 3-isopropylmalate/(R)-2-methylmalate dehydratase large subunit: leuC.

## Modules complete in this genome
- Valine/isoleucine biosynthesis, pyruvate => valine / 2-oxobutanoate => isoleucine (M00019)
- Ornithine biosynthesis, glutamate => ornithine (M00028)
- Ectoine biosynthesis, aspartate => ectoine (M00033)
- Citrate cycle, first carbon oxidation, oxaloacetate => 2-oxoglutarate (M00010)
- Citrate cycle, second carbon oxidation, 2-oxoglutarate => oxaloacetate (M00011)
- Leucine biosynthesis, 2-oxoisovalerate => 2-oxoisocaproate (M00432)
- Pyruvate oxidation, pyruvate => acetyl-CoA (M00307)
